De Novo Triacylglycerol Biosynthesis TG(21:0/i-16:0/i-20:0) (SMP0106021, PW107062)

Organism: Rattus norvegicus
Category: Metabolic

Description:
A triglyceride (TG, triacylglycerol, TAG, or triacylglyceride) is an ester derived from glycerol and three fatty acids. Triglycerides are the main constituents of body fat in humans and other animals, as well as vegetable fat. They are also present in the blood to enable the bidirectional transference of adipose fat and blood glucose from the liver, and are a major component of human skin oils (Wikipedia). De novo biosynthesis of triglycerides is also known as the phosphatidic acid pathway, and it is mainly associated with the liver and adipose tissue. All membrane-localized enzymes are coloured dark green in the image. First, dihydroxyacetone phosphate (or glycerone phosphate) from glycolysis is used by the cytosolic enzyme glycerol-3-phosphate dehydrogenase [NAD(+)] to synthesize sn-glycerol 3-phosphate. Second, the mitochondrial outer membrane enzyme glycerol-3-phosphate acyltransferase esterifies an acyl-group to the sn-1 position of sn-glycerol 3-phosphate to form 1-acyl-sn-glycerol 3-phosphate (lysophosphatidic acid or LPA). The next three steps are localized to the endoplasmic reticulum membrane. The enzyme 1-acyl-sn-glycerol-3-phosphate acyltransferase converts LPA into phosphatidic acid (1,2-diacyl-sn-glycerol 3-phosphate) by esterifying an acyl-group to the sn-2 position of the glycerol backbone. Next, magnesium-dependent phosphatidate phosphatase catalyzes the conversion of phosphatidic acid into diacylglycerol. Last, the enzyme diacylglycerol O-acyltransferase synthesizes triacylglycerol from diacylglycerol and a fatty acyl-CoA.

Proteins:
Glycerol-3-phosphate dehydrogenase [NAD(+)] (Gpd1l, D3ZAP9); Glycerol-3-phosphate acyltransferase 2, mitochondrial (Gpat2, D3ZI76); 1-acylglycerol-3-phosphate O-acyltransferase 1; Lipin 2; Diacylglycerol O-acyltransferase 1 (Dgat1, Q9ERM3)

Metabolites:
Coenzyme A; DG(21:0/i-16:0/0:0); Dihydroxyacetone phosphate; Glycerol 3-phosphate; Heneicosanoyl-CoA; Hydrogen Ion; Isoeicosanoyl-CoA; Isohexadecanoyl-CoA; LPA(21:0/0:0); NAD; NADH; PA(21:0/i-16:0); Phosphate; TG(21:0/i-16:0/i-20:0); Water

Steps:
1. NADH + Dihydroxyacetone phosphate + Hydrogen Ion => NAD + Glycerol 3-phosphate; catalysed by Glycerol-3-phosphate dehydrogenase [NAD(+)], cytoplasmic (Gpd1l)
2. Heneicosanoyl-CoA + Glycerol 3-phosphate => Coenzyme A + LPA(21:0/0:0); catalysed by Glycerol-3-phosphate acyltransferase 2, mitochondrial (Gpat2)
3. Transport: LPA(21:0/0:0) [Mitochondrial Outer Membrane] => LPA(21:0/0:0) [Endoplasmic Reticulum Membrane]
4. Isohexadecanoyl-CoA + LPA(21:0/0:0) => Coenzyme A + PA(21:0/i-16:0); catalysed by 1-acylglycerol-3-phosphate O-acyltransferase 1
5. Water + PA(21:0/i-16:0) => DG(21:0/i-16:0/0:0) + Phosphate; catalysed by Lipin 2
6. DG(21:0/i-16:0/0:0) + Isoeicosanoyl-CoA => Coenzyme A + TG(21:0/i-16:0/i-20:0); catalysed by Diacylglycerol O-acyltransferase (Dgat1)

Linked pathways:
Glycolysis via Dihydroxyacetone phosphate